NAD metabolism in Vibrio fluvialis 560
Subsystem of AGORA 1.03 Vibrio fluvialis 560, a genome-scale metabolic model of Vibrio fluvialis 560. It holds 21 reactions and 18 genes.

1. L-aspartate oxidase (ASPO1), EC 1.4.3.16, 1.4.3.2
   L-aspartate(1-) + H2O + O2 → Hydrogen peroxide + Ammonium + Oxaloacetate  (cytosol)
   Genes: g.244760.CDS.2696

2. L-aspartate oxidase (ASPO5), EC 1.5.99
   L-aspartate(1-) + Fumarate → H+ + Iminoaspartate + Succinate  (cytosol)

3. quinolinate synthase (QULNS), EC 2.5.1.72
   Dihydroxyacetone phosphate + Iminoaspartate → 2 H2O + phosphate + quinolinate(2-)  (cytosol)
   Genes: g.244760.CDS.182

4. Nicotinate-Nucleotide Diphosphorylase (Carboxylating) (NNDPR), EC 2.4.2.19
   2 H+ + 5-Phospho-alpha-D-ribose 1-diphosphate + quinolinate(2-) → CO2 + Nicotinate D-ribonucleotide + Diphosphate  (cytosol)
   Genes: g.244760.CDS.2216

5. Nicotinate-Nucleotide Adenylyltransferase (NNATr), EC 2.7.7.1, 2.7.7.18
   ATP + H+ + Nicotinate D-ribonucleotide → Deamino-NAD+ + Diphosphate  (cytosol)
   Genes: ((g.244760.CDS.2613)) or ((g.244760.CDS.2613))

6. NAD synthase (nh3) (NADS1), EC 6.3.1.5, 6.3.5.1
   ATP + Deamino-NAD+ + Ammonium → AMP + H+ + NAD+ + Diphosphate  (cytosol)
   Genes: g.244760.CDS.2494

7. NAD Synthase (Glutamine-Hydrolysing) (NADS2), EC 6.3.5.1
   ATP + Deamino-NAD+ + L-glutamine + H2O → AMP + L-glutamate(1-) + H+ + NAD+ + Diphosphate  (cytosol)

8. Nicotinate-nucleotide dimethylbenzimidazole phosphoribosyltransferase (NNDMBRT), EC 2.4.2.21
   5,6-Dimethylbenzimidazole + Nicotinate D-ribonucleotide → N1-(5-Phospho-alpha-D-ribosyl)-5,6-dimethylbenzimidazole + H+ + Nicotinate  (cytosol)
   Genes: g.244760.CDS.2578

9. NAPRTase (NAPRT), EC 2.4.2.11
   H+ + Nicotinate + 5-Phospho-alpha-D-ribose 1-diphosphate → Nicotinate D-ribonucleotide + Diphosphate  (cytosol)
   Genes: g.244760.CDS.2762

10. Nicotinate D-Ribonucleotide Phosphohydrolase (NT5C), EC 3.1.3.-, 3.1.3.5
   H2O + Nicotinate D-ribonucleotide → Nicotinate D-ribonucleoside + phosphate  (cytosol)
   Genes: g.244760.CDS.710 or g.244760.CDS.3552

11. nucleotide phosphatase (NP1_r), EC 2.4.2.1
   H+ + Nicotinate + alpha-D-Ribose 1-phosphate ⇌ Nicotinate D-ribonucleoside + phosphate  (cytosol)
   Genes: g.244760.CDS.1644 or g.244760.CDS.3718

12. Nicotinamide-D-Ribonucleotide Amidohydrolase (r0527)
   H2O + NMN ⇌ Ammonium + Nicotinate D-ribonucleotide  (cytosol)
   Genes: g.244760.CDS.2805

13. L-aspartate oxidase (ASPO6), EC 1.4.3.16
   L-aspartate(1-) + O2 → Hydrogen peroxide + H+ + Iminoaspartate  (cytosol)
   Genes: g.244760.CDS.2696

14. NAD Kinase (NADK), EC 2.7.1.23
   ATP + NAD+ → ADP + H+ + NADP+  (cytosol)
   Genes: g.244760.CDS.1611

15. NAD kinase (dTTP) (NADK2), EC 2.7.1.23
   dTTP + NAD+ → dTDP + H+ + NADP+  (cytosol)
   Genes: g.244760.CDS.1611

16. nicotinamide-nucleotide adenylyltransferase (NMNAT), EC 2.7.7.1, 2.7.7.18
   ATP + H+ + NMN → NAD+ + Diphosphate  (cytosol)
   Genes: g.244760.CDS.2613

17. NMN phosphatase (NMNPH)
   ADP + H+ + NMN → ATP + N-Ribosylnicotinamide  (cytosol)
   Genes: g.244760.CDS.2367

18. Purine-Nucleoside Phosphorylase (PNP), EC 2.4.2, 2.4.2.1
   phosphate + N-Ribosylnicotinamide ⇌ H+ + Nicotinamide + alpha-D-Ribose 1-phosphate  (cytosol)
   Genes: g.244760.CDS.3718 or g.244760.CDS.1644

19. nicotinamidase (NNAM), EC 3.5.1.19
   H2O + Nicotinamide → Nicotinate + Ammonium  (cytosol)
   Genes: g.244760.CDS.4052

20. NAD(P) transhydrogenase (B-specific) (THD1)
   NAD+ + NADPH ⇌ NADH + NADP+  (cytosol)
   Genes: ((g.244760.CDS.2554)) or ((g.244760.CDS.3832)) or ((g.244760.CDS.3384))

21. NAD(P) transhydrogenase (THD2), EC 1.6.1.1
   2 H+ [extracellular space] + NADH [cytosol] + NADP+ [cytosol] → 2 H+ [cytosol] + NAD+ [cytosol] + NADPH [cytosol]
   Genes: ((g.244760.CDS.3832) and (g.244760.CDS.3384)) or ((g.244760.CDS.2554))